Anthocyanin biosynthesis in Lactiplantibacillus plantarum
Subsystem of Lactobacillus plantarum strain FlyG9.2.5 (Tjmoutinho/Lactobacillus), a genome-scale metabolic model of Lactiplantibacillus plantarum. It holds 6 reactions and 1 gene.
The model file names no subsystems; reactions are grouped by the subsystem or pathway that their identifiers have in BiGG, VMH, KEGG or MetaCyc, so a group may be only a fragment of its pathway.

reaction | equation | compartment | EC | gene rule | PMID
rxn07670_c: hydroxycinnamoyl-CoA:anthocyanidin 3,5-diglucoside 5-O-glucoside-6'''-O-hydroxycinnamoyltransferase | 4-Coumaroyl-CoA + Pelargonin <-> CoA + Pelargonidin 3-O-beta-D-glucoside 5-O-(6-coumaroyl-beta-D-glucoside) | cytosol | 2.3.1.153 | 1590_._611_._peg_._2157 | -
rxn07721_c: hydroxycinnamoyl-CoA:anthocyanidin 3,5-diglucoside 5-O-glucoside-6'''-O-hydroxycinnamoyltransferase | Caffeoyl-CoA + Cyanin <-> CoA + Cyanidin 3-glucoside 5-caffeoylglucoside | cytosol | 2.3.1.153 | 1590_._611_._peg_._2157 | -
rxn07734_c: hydroxycinnamoyl-CoA:anthocyanidin 3,5-diglucoside 5-O-glucoside-6'''-O-hydroxycinnamoyltransferase | Caffeoyl-CoA + Delphin <-> CoA + Delphinidin 3-glucoside 5-caffoyl-glucoside | cytosol | 2.3.1.153 | 1590_._611_._peg_._2157 | -
rxn07673_c: hydroxycinnamoyl-CoA:anthocyanidin 3,5-diglucoside 5-O-glucoside-6'''-O-hydroxycinnamoyltransferase | 4-Coumaroyl-CoA + Delphin <-> CoA + Delphinidin 3-O-beta-D-glucoside 5-O-(6-coumaroyl-beta-D-glucoside) | cytosol | 2.3.1.153 | 1590_._611_._peg_._2157 | -
rxn07720_c: hydroxycinnamoyl-CoA:anthocyanidin 3,5-diglucoside 5-O-glucoside-6'''-O-hydroxycinnamoyltransferase | Caffeoyl-CoA + Pelargonin <-> CoA + Pelargonidin 3-glucoside 5-caffeoylglucoside | cytosol | 2.3.1.153 | 1590_._611_._peg_._2157 | -
rxn07672_c: hydroxycinnamoyl-CoA:anthocyanidin 3,5-diglucoside 5-O-glucoside-6'''-O-hydroxycinnamoyltransferase | 4-Coumaroyl-CoA + Cyanin <-> CoA + Cyanidin 3-O-beta-D-glucoside 5-O-(6-coumaroyl-beta-D-glucoside) | cytosol | 2.3.1.153 | 1590_._611_._peg_._2157 | -